One subsystem of Path2Models BMID000000141376, a genome-scale metabolic model of Phenylobacterium zucineum (strain HLK1): 29 reactions and 19 genes.
The model assigns no subsystems; reactions are grouped by the KEGG pathway of their KEGG reaction, so a group may be only a fragment of its pathway. Arrows are two-way because the pipeline did not curate directions.

- H2O + D-glyceraldehyde 3-phosphate + L-tryptophan zwitterion <=> L-serine + (1S,2R)-1-C-(indol-3-yl)glycerol 3-phosphate(2-) in the intracellular. L-serine hydro-lyase [adding 1-C-(indol-3-yl)glycerol 3-phosphate; L-tryptophan and glyceraldehyde-3-phosphate-forming] (EC 4.2.1.20), encoded by PHZ_c0195 or PHZ_c0196.
- indole + D-glyceraldehyde 3-phosphate <=> (1S,2R)-1-C-(indol-3-yl)glycerol 3-phosphate(2-) in the intracellular. (1S,2R)-1-C-(indol-3-yl)glycerol 3-phosphate D-glyceraldehyde-3-phosphate-lyase (EC 4.1.2.8, 4.2.1.20), encoded by PHZ_c0196.
- H(+) + 1-(2-carboxylatophenylamino)-1-deoxy-D-ribulose 5-phosphate(3-) <=> CO(2) + H2O + (1S,2R)-1-C-(indol-3-yl)glycerol 3-phosphate(2-) in the intracellular. 1-(2-Carboxyphenylamino)-1-deoxy-D-ribulose-5-phosphate carboxy-lyase(cyclizing) (EC 4.1.1.48), encoded by PHZ_c1761.
- H(+) + prephenate <=> CO(2) + H2O + keto-phenylpyruvate in the intracellular. prephenate hydro-lyase (decarboxylating; phenylpyruvate-forming) (EC 1.3.1.12, 4.2.1.51, 4.2.1.91), encoded by PHZ_c0362.
- H(+) + L-arogenate(1-) <=> CO(2) + H2O + L-phenylalanine in the intracellular. L-arogenate hydro-lyase (decarboxylating; L-phenylalanine-forming) (EC 4.2.1.51, 4.2.1.91), encoded by PHZ_c0362.
- prephenate + NAD(+) <=> NADH(2-) + CO(2) + 3-(4-hydroxyphenyl)pyruvate in the intracellular. Prephenate:NAD+ oxidoreductase(decarboxylating) (EC 1.3.1.12, 1.3.1.43, 1.3.1.52), encoded by PHZ_c2752.
- 2-oxoglutarate + L-tyrosine zwitterion <=> 3-(4-hydroxyphenyl)pyruvate + L-glutamate in the intracellular. L-tyrosine:2-oxoglutarate aminotransferase (EC 2.6.1.1, 2.6.1.5, 2.6.1.57, 2.6.1.9), encoded by PHZ_c2292 or PHZ_c2751.
- CO(2) + 3-(4-hydroxyphenyl)pyruvate + NADPH <=> NADP(+) + prephenate in the intracellular. Prephenate:NADP+ oxidoreductase(decarboxylating) (EC 1.3.1.13, 1.3.1.43), encoded by PHZ_c2752.
- H(+) + NADPH + 3-Dehydroshikimate <=> NADP(+) + shikimate in the intracellular. Shikimate:NADP+ 3-oxidoreductase (EC 1.1.1.25, 1.1.1.282), encoded by PHZ_c0003.
- H(+) + 3-phosphoshikimate + ADP <=> ATP + shikimate in the intracellular. ATP:shikimate 3-phosphotransferase (EC 2.7.1.71), encoded by PHZ_c0744.
- 3-Dehydroshikimate + pyrroloquinoline quinol(3-) <=> pyrroloquinoline quinone + shikimate in the intracellular. Shikimate:pyrroloquinoline-quinone 3-oxidoreductase (EC 1.1.5.8, 1.1.99.25), encoded by PHZ_c0003.
- H(+) + NADH(2-) + 3-Dehydroshikimate <=> shikimate + NAD(+) in the intracellular. shikimate:NAD+ 3-oxidoreductase (EC 1.1.1.-, 1.1.1.25, 1.1.1.282), encoded by PHZ_c0003.
- H2O + NAD(+) + L-phenylalanine <=> H(+) + NADH(2-) + NH4(+) + keto-phenylpyruvate in the intracellular. L-phenylalanine:NAD+ oxidoreductase (deaminating) (EC 1.4.1.20, 1.4.1.9), encoded by PHZ_c2292 or PHZ_c2751.
- H(+) + anthranilate + H2O + pyruvate <=> NH4(+) + chorismate(2-) in the intracellular. chorismate pyruvate-lyase (amino-accepting; anthranilate-forming) (EC 4.1.3.27), encoded by PHZ_c1757 or PHZ_c1759.
- chorismate(2-) + phosphate <=> 5-O-(1-carboxylatovinyl)-3-phosphonatoshikimate in the intracellular. 5-O-(1-Carboxyvinyl)-3-phosphoshikimate phosphate-lyase (chorismate-forming) (EC 4.2.3.5), encoded by PHZ_c2740.
- 3-phosphoshikimate + phosphoenolpyruvate <=> 5-O-(1-carboxylatovinyl)-3-phosphonatoshikimate + phosphate in the intracellular. Phosphoenolpyruvate:3-phosphoshikimate 5-O-(1-carboxyvinyl)-transferase (EC 2.5.1.19), encoded by PHZ_c0188.
- H(+) + anthranilate + pyruvate + L-glutamate <=> chorismate(2-) + L-glutamine zwitterion in the intracellular. Chorismate pyruvate-lyase (amino-accepting) (EC 4.1.3.27), encoded by PHZ_c1757 or PHZ_c1759.
- H2O + dioxygen + L-phenylalanine <=> NH4(+) + keto-phenylpyruvate + hydrogen peroxide in the intracellular. L-Phenylalanine:oxygen oxidoreductase (deaminating) (EC 1.4.3.2), encoded by PHZ_c2292 or PHZ_c2751.
- H(+) + H2O + dioxygen + L-tyrosine zwitterion <=> H(+) + NH4(+) + 3-(4-hydroxyphenyl)pyruvate + hydrogen peroxide in the intracellular. L-Tyrosine:oxygen oxidoreductase (deaminating) (EC 1.4.3.2), encoded by PHZ_c2292 or PHZ_c2751.
- pyruvate + L-tyrosine zwitterion <=> 3-(4-hydroxyphenyl)pyruvate + L-alanine zwitterion in the intracellular. L-tyrosine:pyruvate aminotransferase (EC 2.6.1.58), encoded by PHZ_c2292 or PHZ_c2751.
- pyruvate + L-phenylalanine <=> keto-phenylpyruvate + L-alanine zwitterion in the intracellular. L-phenylalanine:pyruvate aminotransferase (EC 2.6.1.58), encoded by PHZ_c2292 or PHZ_c2751.
- 2-oxoglutarate + L-phenylalanine <=> keto-phenylpyruvate + L-glutamate in the intracellular. L-Phenylalanine:2-oxoglutarate aminotransferase (EC 2.6.1.1, 2.6.1.24, 2.6.1.42, 2.6.1.5, 2.6.1.57, 2.6.1.58, 2.6.1.60, 2.6.1.7, 2.6.1.9), encoded by PHZ_c2751 or PHZ_c2292.
- 5,6,7,8-tetrahydrobiopterin + dioxygen + L-phenylalanine <=> H2O + D-erythro-7,8-dihydrobiopterin + L-tyrosine zwitterion in the intracellular. L-Phenylalanine,tetrahydrobiopterin:oxygen oxidoreductase (4-hydroxylating) (EC 1.14.16.1), encoded by PHZ_c1409.
- H2O + L-tryptophan zwitterion <=> indole + L-serine in the intracellular. L-serine hydro-lyase (adding indole; L-tryptophan-forming) (EC 4.2.1.122, 4.2.1.20), encoded by PHZ_c0195 or PHZ_c0196.
- H2O + D-erythrose 4-phosphate(2-) + phosphoenolpyruvate <=> 7-phospho-2-dehydro-3-deoxy-D-arabino-heptonate + phosphate in the intracellular. Phosphoenolpyruvate:D-erythrose-4-phosphate C-(1-carboxyvinyl)transferase (phosphate hydrolysing, 2-carboxy-2-oxoethyl-forming) (EC 2.5.1.54, 4.1.2.15), encoded by PHZ_c1986.
- (-)-3-dehydroquinate + phosphate <=> 7-phospho-2-dehydro-3-deoxy-D-arabino-heptonate in the intracellular. 2-Dehydro-3-deoxy-D-arabino-heptonate 7-phosphate phosphate-lyase (cyclyzing) (EC 4.2.3.4, 4.6.1.3), encoded by PHZ_c0743.
- anthranilate + 5-phosphoribosyl diphosphate <=> diphosphate(3-) + N-(5-phosphonato-beta-D-ribosyl)anthranilate in the intracellular. N-(5-Phospho-D-ribosyl)anthranilate:pyrophosphate phosphoribosyl-transferase (EC 2.4.2.18), encoded by PHZ_c1760.
- N-(5-phosphonato-beta-D-ribosyl)anthranilate <=> 1-(2-carboxylatophenylamino)-1-deoxy-D-ribulose 5-phosphate(3-) in the intracellular. N-(5-Phospho-beta-D-ribosyl)anthranilate ketol-isomerase (EC 5.3.1.24), encoded by PHZ_c0194.
- H2O + 3-Dehydroshikimate <=> (-)-3-dehydroquinate in the intracellular. 3-Dehydroquinate hydro-lyase (EC 4.2.1.10), encoded by PHZ_c1849.

Genes: PHZ_c0195, PHZ_c0196, PHZ_c2292, PHZ_c2751, PHZ_c1409, PHZ_c1986, PHZ_c2740, PHZ_c1761, PHZ_c0194, PHZ_c1760, PHZ_c1757, PHZ_c1759, PHZ_c0362, PHZ_c2752, PHZ_c0188, PHZ_c0744, PHZ_c0003, PHZ_c1849, PHZ_c0743

Subsystem: Phenylalanine, tyrosine and tryptophan biosynthesis